One subsystem of bin_7_acI-B2_SEED_model (joshamilton/Hamilton_acI_2017), a genome-scale metabolic model of an organism or community that the file does not name: 7 reactions and 6 genes.
The model file names no subsystems; reactions are grouped by the subsystem or pathway that their identifiers have in BiGG, VMH, KEGG or MetaCyc, so a group may be only a fragment of its pathway.

1. 2,3-Dihydroxy-3-methylbutanoate hydro-lyase, EC 4.2.1.9
   2,3-Dihydroxy-isovalerate -> 3-Methyl-2-oxobutanoate + H2O  (cytosol_0)
   Genes: bin_7_acI-B2_CDS_3068

2. ATP:pantothenate 4'-phosphotransferase, EC 2.7.1.33
   ATP + PAN <-> 4-phosphopantothenate + ADP  (cytosol_0)
   Genes: bin_7_acI-B2_CDS_3387

3. phosphopantothenate-cysteine ligase, EC 6.3.2.5
   L-Cysteine + 4-phosphopantothenate + CTP -> PPi + (R)-4'-Phosphopantothenoyl-L-cysteine + CMP  (cytosol_0)
   Genes: bin_7_acI-B2_CDS_2643 or bin_7_acI-B2_CDS_2840

4. N-[(R)-4'-Phosphopantothenoyl]-L-cysteine carboxy-lyase, EC 4.1.1.36
   H+ + (R)-4'-Phosphopantothenoyl-L-cysteine -> CO2 + Phosphopantetheine  (cytosol_0)
   Genes: (bin_7_acI-B2_CDS_2643 or bin_7_acI-B2_CDS_2840) and (bin_7_acI-B2_CDS_2643 or bin_7_acI-B2_CDS_2840)

5. ATP:pantetheine-4'-phosphate adenylyltransferase, EC 2.7.7.3
   ATP + Phosphopantetheine <-> Dephospho-CoA + PPi  (cytosol_0)
   Genes: bin_7_acI-B2_CDS_3441

6. ATP:dephospho-CoA 3'-phosphotransferase, EC 2.7.1.24
   Dephospho-CoA + ATP -> CoA + ADP  (cytosol_0)
   Genes: bin_7_acI-B2_CDS_3651

7. 4 Phosphopantothenate L cysteine ligase, EC 6.3.2.5
   ATP + L-Cysteine + 4-phosphopantothenate -> AMP + PPi + (R)-4'-Phosphopantothenoyl-L-cysteine  (cytosol_0)
   Genes: bin_7_acI-B2_CDS_2643 or bin_7_acI-B2_CDS_2840

Genes: bin_7_acI-B2_CDS_3651, bin_7_acI-B2_CDS_2643, bin_7_acI-B2_CDS_2840, bin_7_acI-B2_CDS_3068, bin_7_acI-B2_CDS_3387, bin_7_acI-B2_CDS_3441

Subsystem: Pantothenate and CoA biosynthesis